Organism: Saccharomyces cerevisiae S288C
Source: YMDB

## Reactions of these enzymes among the pathway's metabolites
1. PA(10:0/18:1(9Z)) + Hydrogen Ion + Cytidine triphosphate => Pyrophosphate + CDP-DG(10:0/18:1(9Z)); enzyme: Phosphatidate cytidylyltransferase (CDS1), Phosphatidate cytidylyltransferase, mitochondrial (TAM41)
2. CDP-DG(10:0/18:1(9Z)) + Glycerol 3-phosphate => PGP(16:0/16:0) + Hydrogen Ion + Cytidine monophosphate; enzyme: CDP-diacylglycerol--glycerol-3-phosphate 3-phosphatidyltransferase (PGS1)
3. PGP(16:0/16:0) + water => phosphate + PG(16:0/16:0); enzyme: Phosphatidylglycerophosphatase GEP4, mitochondrial (GEP4)
4. PG(16:0/16:0) + CDP-DG(20:1(13Z)/20:1(11Z)) => Cytidine monophosphate + Hydrogen Ion + CL(10:0/18:1(9Z)/20:1(13Z)/20:1(11Z)); enzyme: Cardiolipin synthase (CRD1)
5. CL(10:0/18:1(9Z)/20:1(13Z)/20:1(11Z)) => 1-MLCL(0:0/16:0/16:0/16:0); enzyme: Cld1p (N1P9W4)
6. 2-MLCL(16:0/16:0/16:0/0:0) => CL(10:0/18:1(9Z)/20:1(13Z)/20:1(11Z)); enzyme: Taz1p (N1NWI7)

## Proteins
Probable 1-acyl-sn-glycerol-3-phosphate acyltransferase (SLC1, YDL052C, P33333); Glycerol-3-phosphate O-acyltransferase 1 (GPT1, YBL011W, P32784); Glycerol-3-phosphate O-acyltransferase 2 (GPT2, YKR067W, P36148); Lysophospholipid acyltransferase (ALE1, YOR175C, Q08548); CDP-diacylglycerol--glycerol-3-phosphate 3-phosphatidyltransferase (PGS1, YCL004W, P25578); Phosphatidate cytidylyltransferase (CDS1, YBR029C, P38221); Cardiolipin synthase (CRD1, YDL142C, Q07560); Lipase 5 (TGL5, YOR081C, Q12043); Lipase 4 (TGL4, YKR089C, P36165); Phosphatidylglycerophosphatase GEP4, mitochondrial (GEP4, YHR100C, P38812); Taz1p (N1NWI7); Cld1p (N1P9W4); Mitochondrial distribution and morphology protein 35 (MDM35, YKL053C-A, O60200); Mitochondrial distribution and morphology protein 10 (MDM10, YAL010C, P18409); Maintenance of mitochondrial morphology protein 1 (MMM1, YLL006W, P41800); Mitochondrial distribution and morphology protein 34 (MDM34, YGL219C, P53083); Phosphatidate cytidylyltransferase, mitochondrial (TAM41, YGR046W, P53230); Protein UPS1, mitochondrial (UPS1, YLR193C, Q05776); Lysophosphatidic acid:oleoyl-CoA acyltransferase 1 (LOA1, YPR139C, Q06508); Mitochondrial distribution and morphology protein 12 (MDM12, YOL009C, Q92328)

## Metabolites
Coenzyme A; Glycerol 3-phosphate; Pyrophosphate; LPA(16:0/0:0); Cytidine triphosphate; Palmityl-CoA; Dihydroxyacetone phosphate; Cytidine monophosphate; NADPH; NADP; hexadec-2-enoyl-CoA; palmitoyl-CoA; hydron; water; phosphate; PA(16:0/16:1(9Z)); CL(10:0/18:1(9Z)/20:1(13Z)/20:1(11Z)); 1-MLCL(0:0/16:0/16:0/16:0); 2-MLCL(16:0/16:0/16:0/0:0); CDP-DG(10:0/18:1(9Z)); CDP-DG(20:1(13Z)/20:1(11Z)); PA(10:0/18:1(9Z)); PGP(16:0/16:0); PG(16:0/16:0); Glycerone phosphate

Pathway: Cardiolipin Biosynthesis CL(10:0/18:1(9Z)/20:1(13Z)/20:1(11Z)) (PW005795)